Cardiolipin Biosynthesis CL(a-13:0/19:0/25:0/25:0) (SMP0327897)

Organism: Mus musculus
Category: Metabolite Pathway / Metabolic

Description
Cardiolipin (CL) is an important component of the inner mitochondrial membrane where it constitutes about 20% of the total lipid composition. It is essential for the optimal function of numerous enzymes that are involved in mitochondrial energy metabolism (Wikipedia). Cardiolipin biosynthesis occurs mainly in the mitochondria, but there also exists an alternative synthesis route for CDP-diacylglycerol that takes place in the endoplasmic reticulum. This second route may supplement this pathway. All membrane-localized enzymes are coloured dark green in the image. First, dihydroxyacetone phosphate (or glycerone phosphate) from glycolysis is used by the cytosolic enzyme glycerol-3-phosphate dehydrogenase [NAD(+)] to synthesize sn-glycerol 3-phosphate. Second, the mitochondrial outer membrane enzyme glycerol-3-phosphate acyltransferase esterifies an acyl-group to the sn-1 position of sn-glycerol 3-phosphate to form 1-acyl-sn-glycerol 3-phosphate (lysophosphatidic acid or LPA). Third, the enzyme 1-acyl-sn-glycerol-3-phosphate acyltransferase converts LPA into phosphatidic acid (PA or 1,2-diacyl-sn-glycerol 3-phosphate) by esterifying an acyl-group to the sn-2 position of the glycerol backbone. PA is then transferred to the inner mitochondrial membrane to continue cardiolipin synthesis. Fourth, magnesium-dependent phosphatidate cytidylyltransferase catalyzes the conversion of PA into CDP-diacylglycerol. Fifth, CDP-diacylglycerol--glycerol-3-phosphate 3-phosphatidyltransferase synthesizes phosphatidylglycerophosphate (PGP). Sixth, phosphatidylglycerophosphatase and protein-tyrosine phosphatase dephosphorylates PGP to form phosphatidylglycerol (PG). Last, cardiolipin synthase catalyzes the synthesis of cardiolipin by transferring a phosphatidyl group from a second CDP-diacylglycerol to PG. It requires a divalent metal cation cofactor.

References
PMID 3027100, PMID 3755721, PMID 3015943, PMID 1721057, PMID 16682971, PMID 16141072